One subsystem of 1316412.3 (emmamglass/PATHGENN), a genome-scale metabolic model of Streptococcus sp. HSISS3: 9 reactions and 13 genes.
The model file names no subsystems; reactions are grouped by the subsystem or pathway that their identifiers have in BiGG, VMH, KEGG or MetaCyc, so a group may be only a fragment of its pathway.
Identifiers like stj:SALIVA_1264 are KEGG genes, often of other species, which seem to stand in for this genome's matching genes.

1. ATP:5-fluorodeoxyuridine 5'-phosphotransferase, EC 2.7.1.21
   Floxuridine + ATP <-> 5-Fluorodeoxyuridine monophosphate + ADP + H+  (cytosol)
   Genes: stj:SALIVA_1264

2. 5'-deoxy-5-fluorocytidine aminohydrolase, EC 3.5.4.5
   5'-Deoxy-5-fluorocytidine + H2O + H+ <-> Doxifluridine + NH3  (cytosol)
   Genes: sip:N597_01775 or sagp:V193_04415 or strs:SSAL8618_06055

3. 6-Methylthiopurine 5'-Monophosphate Ribonucleotide:Diphosphate Phospho-D-Ribosyltransferase, EC 2.4.2.8
   6-Methylmercaptopurine + PRPP <-> 6-Methylthioinosine-5'-monophosphate + PPi + H+  (cytosol)
   Genes: ssr:SALIVB_0012

4. 6-Thioinosine 5'-Monophosphate:Diphosphate Phospho-D-Ribosyltransferase, EC 2.4.2.8
   Mercaptopurine + PRPP <-> 6-Thioinosine 5'-monophosphate + PPi + H+  (cytosol)
   Genes: ssr:SALIVB_0012

5. 6-thioinosine 5'-monophosphate:NAD+ oxidoreductase, EC 1.1.1.205
   6-Thioinosine 5'-monophosphate + H2O + NAD <-> 6-Thioxanthine 5'-monophosphate + NADH + H+  (cytosol)
   Genes: ssr:SALIVB_2144 or mpl:Mpal_2060

6. 6-Thioxanthine 5'-Monophosphate:L-Glutamine Amido-Ligase (Amp-Forming), EC 6.3.5.2
   6-Thioxanthine 5'-monophosphate + H2O + ATP + L-Glutamine <-> 6-Thioguanosine monophosphate + PPi + AMP + L-Glutamate + 3 H+  (cytosol)
   Genes: stf:Ssal_01003 or ssr:SALIVB_0915 or ssr:SALIVB_0944

7. 6-Thioguanosine Monophosphate:Diphosphate Phospho-D-Ribosyltransferase, EC 2.4.2.8
   Thioguanine + PRPP <-> PPi + H+ + 6-Thioguanosine monophosphate  (cytosol)
   Genes: ssr:SALIVB_0012

8. 5-fluorouridine:phosphate alpha-D-ribosyltransferase, EC 2.4.2.3
   5-FU + Ribose 1-phosphate -> 5-Fluorouridine + Phosphate  (cytosol)
   Genes: spoa:EQM13_03920

9. ATP:5-fluorouridine 5'-phosphotransferase, EC 2.7.1.48
   5-Fluorouridine + ATP <-> 5-Fluorouridine monophosphate + ADP + H+  (cytosol)
   Genes: lwa:SAMEA4504053_2051 or stj:SALIVA_0810

Subsystem: Drug metabolism - other enzymes